One subsystem of S4_minglc_871_04-11-2021 (andreas-wagner-uzh/community-assembly-2022), a genome-scale metabolic model of an organism or community that the file does not name: 4 reactions.
The model file names no subsystems; reactions are grouped by the subsystem or pathway that their identifiers have in BiGG, VMH, KEGG or MetaCyc, so a group may be only a fragment of its pathway.

1. Pyrazinamidase
   H2O + Maleamate => NH3 + Maleate  (cytosol)

2. N-Ribosylnicotinamide:orthophosphate ribosyltransferase
   Phosphate + N-Ribosylnicotinamide <=> H+ + Nicotinamide + Ribose 1-phosphate  (cytosol)

3. Deamino-NAD+ nucleotidohydrolase
   H2O + dnad => AMP + Nicotinate ribonucleotide  (cytosol)

4. Deamido-NAD+:L-glutamine amido-ligase (AMP-forming)
   H2O + ATP + L-Glutamine + dnad => NAD + PPi + AMP + L-Glutamate  (cytosol)

Subsystem: Nicotinate and nicotinamide metabolism